One subsystem of AGORA2 Moraxella catarrhalis 25240, a genome-scale metabolic model of Moraxella catarrhalis 25240, version 2.01: 6 reactions and 5 genes.
Reactions are grouped by the subsystem they have in other AGORA2 strains.

reaction | equation | compartment | EC | gene rule | PMID
L-2-Amino-6-oxopimelate conversion to 2,3,4,5-Tetrahydrodipicolinate (spontaneous) | L-2-Amino-6-oxopimelate => H2O + H+ + 2,3,4,5-Tetrahydrodipicolinate | cytoplasm | - | - | -
tetrahydrodipicolinate succinylase | H2O + Succinyl-CoA + 2,3,4,5-Tetrahydrodipicolinate => CoA + N-Succinyl-2-L-amino-6-oxoheptanedioate | cytoplasm | 2.3.1.117 | Moraxella_catarrhalis_25240__.RAST.CDS.1759 | -
succinyl-diaminopimelate desuccinylase | H2O + N-Succinyl-LL-2,6-diaminoheptanedioate => LL-2,6-Diaminoheptanedioate + Succinate | cytoplasm | 3.5.1.18 | Moraxella_catarrhalis_25240__.RAST.CDS.1781 | -
diaminopimelate epimerase | LL-2,6-Diaminoheptanedioate <=> meso-2,6-Diaminoheptanedioate | cytoplasm | 5.1.1.7 | Moraxella_catarrhalis_25240__.RAST.CDS.502 | -
diaminopimelate decarboxylase | meso-2,6-Diaminoheptanedioate + H+ => CO2 + L-lysine | cytoplasm | 4.1.1.20 | Moraxella_catarrhalis_25240__.RAST.CDS.503 | -
Lysine 2,3-aminomutase (EC 5.4.3.2) | L-lysine <=> (3S)-3,6-Diaminohexanoate | cytoplasm | 5.4.3.2 | Moraxella_catarrhalis_25240__.RAST.CDS.1646 | -

Genes: Moraxella_catarrhalis_25240__.RAST.CDS.503, Moraxella_catarrhalis_25240__.RAST.CDS.502, Moraxella_catarrhalis_25240__.RAST.CDS.1646, Moraxella_catarrhalis_25240__.RAST.CDS.1781, Moraxella_catarrhalis_25240__.RAST.CDS.1759

Subsystem: Lysine metabolism